Xylene degradation in Lactobacillus casei (strain BD-II)
Subsystem of Path2Models BMID000000142475, a genome-scale metabolic model of Lactobacillus casei (strain BD-II). It holds 2 reactions and 2 genes.
The model assigns no subsystems; reactions are grouped by the KEGG pathway of their KEGG reaction, so a group may be only a fragment of its pathway. Arrows are two-way because the pipeline did not curate directions.

- H(+) + NADH(2-) + acetyl-CoA(4-) <-> CoA + acetaldehyde + NAD(+) in the intracellular. acetaldehyde:NAD+ oxidoreductase (CoA-acetylating) (EC 1.2.1.10), encoded by LCBD_0851. KEGG R00228.
- 2-Hydroxy-5-methyl-cis,cis-muconate <-> 5-methyl-2-oxo-3-hexene-1,6-dioate in the intracellular. 2-Hydroxy-5-methyl-cis,cis-muconate 2-Oxo-5-methyl-cis-muconate isomerase (EC 5.3.2.-), encoded by LCBD_1703. KEGG R05389.